modelFixedFinal (cristalzucsd/RhodopseudomonasPalustris): Vitamins and Cofactor Biosynthesis
Organism: an organism or community that the file does not name
5 reactions and 4 genes.
The model file names no subsystems; reactions are grouped by the subsystem or pathway that their identifiers have in BiGG, VMH, KEGG or MetaCyc, so a group may be only a fragment of its pathway.

1. Adenosylcobinamide-phosphate synthase (ADCPS2), EC 6.3.1.10
   D-1-Aminopropan-2-ol O-phosphate + ATP + Adenosyl-cobyric acid => Phosphate + ADP + Adenosyl cobinamide phosphate + H+  (unknownCompartment4)
   Genes: RPE_RS11235

2. Cob(II)yrinic acid a,c-diamide reductase (CYRDAR)
   Nicotinamide adenine dinucleotide - reduced + 2 Cob(II)yrinate a,c diamide <=> H+ + 2 Cob(I)yrinate a,c diamide + Nicotinamide adenine dinucleotide  (unknownCompartment4)
   Genes: RPE_RS11200

3. Adenosylcobinamide-phosphate synthase (ADCPS1), EC 6.3.1.10
   ATP + Adenosyl-cobyric acid + 1-Aminopropan-2-ol => Phosphate + ADP + H+ + Adenosyl cobinamide  (unknownCompartment4)
   Genes: RPE_RS11235

4. Phosphopantothenate-cysteine ligase (PPNCL), EC 6.3.2.5
   D-4'-Phosphopantothenate + CTP + L-Cysteine => Phosphate + N-((R)-4-Phosphopantothenoyl)-L-cysteine + H+ + CDP  (unknownCompartment4)
   Genes: RPE_RS02345

5. Oxygen Independent coproporphyrinogen-III oxidase (CPPPGOAN2)
   2 S-Adenosyl-L-methionine + Coproporphyrinogen III + 2 Nicotinamide adenine dinucleotide phosphate - reduced + 2 Ferredoxin (oxidized form 4:2) => 2 CO2 + 2 H+ + 2 5'-Deoxyadenosine + Protoporphyrinogen IX + 2 L-Methionine + 2 Nicotinamide adenine dinucleotide phosphate + 2 Ferredoxin (reduced form 4:2)  (unknownCompartment4)
   Genes: RPE_RS01780